Cationic antimicrobial peptide (CAMP) resistance - Asticcacaulis sp. MM231
KEGG pathway astm01503
Organism: Asticcacaulis sp. MM231 (Prokaryotes > Bacteria > Alphaproteobacteria > Asticcacaulis)
Derived from the reference map by orthology, which does not show that the pathway is active here.
Only part of this genome's gene assignments is listed here.
Class: Human Diseases > Drug resistance: antimicrobial

## Interactions and regulation (reference wiring, genes placed by orthology)
  Key: -> activation, -| inhibition, => induced expression, =| repressed expression, --- binding, -+- dissociation, ..> indirect effect, -/- lost interaction, ... state change.
  mdtA_2 group (mdtA_2, acrE, mdtA_4, acrA_2) --- mdtC group (mdtC, acrB_1, arpB, acrB_2)
  the complex of mdtA_2 group + mdtC group --- bepC
  lpxA -> KDO2-lipid A

## Genes
  lpxA (MMA231_01980): UDP-N-acetylglucosamine acyltransferase [K00677; EC 2.3.1.129]
  amiC_1 (MMA231_01813): N-acetylmuramoyl-L-alanine amidase [K01448; EC 3.5.1.28]
  mdtA_2 (MMA231_01295): membrane fusion protein, multidrug efflux system [K03585]
  acrE (MMA231_02243): membrane fusion protein, multidrug efflux system [K03585]
  mdtA_4 (MMA231_03279): membrane fusion protein, multidrug efflux system [K03585]
  acrA_2 (MMA231_03475): membrane fusion protein, multidrug efflux system [K03585]
  ppiA_1 (MMA231_02889): peptidyl-prolyl cis-trans isomerase A (cyclophilin A) [K03767; EC 5.2.1.8]
  ppiA_2 (MMA231_03157): peptidyl-prolyl cis-trans isomerase A (cyclophilin A) [K03767; EC 5.2.1.8]
  degQ (MMA231_03131): serine protease Do [K04771; EC 3.4.21.107]
  bepC (MMA231_01683): outer membrane protein [K12340]
  mprF (MMA231_02759): phosphatidylglycerol lysyltransferase [K14205; EC 2.3.2.3]
  mdtC (MMA231_01296): multidrug efflux pump [K18138]
  acrB_1 (MMA231_02242): multidrug efflux pump [K18138]
  arpB (MMA231_03280): multidrug efflux pump [K18138]
  acrB_2 (MMA231_03476): multidrug efflux pump [K18138]
